AGORA2 Bacillus cereus BAG1X1 3: Vitamin B2 metabolism
Organism: Bacillus cereus BAG1X1 3
13 reactions and 20 genes.

1. 3,4-Dihydroxy-2-butanone-4-phosphate synthase, EC 4.1.99.12
   D-ribulose 5-phosphate(2-) → 3,4-dihydroxy-2-butanone 4-phosphate + Formate + H+  (cytosol)
   Genes: 1053172.3.1445_6.peg

2. riboflavin synthase, EC 2.5.1.9
   4-(1-D-Ribitylamino)-5-aminouracil + 3,4-dihydroxy-2-butanone 4-phosphate → 6,7-Dimethyl-8-(1-D-ribityl)lumazine + 2 H2O + phosphate  (cytosol)
   Genes: 1053172.3.1444_8.peg

3. riboflavin synthase, EC 2.5.1.9
   2 6,7-Dimethyl-8-(1-D-ribityl)lumazine → 4-(1-D-Ribitylamino)-5-aminouracil + Riboflavin  (cytosol)
   Genes: 1053172.3.1446_10.peg

4. Riboflavin Kinase, EC 2.7.1.26
   ATP + Riboflavin → ADP + FMN + H+  (cytosol)
   Genes: 1053172.3."1762_17_19.peg or 1053172.3.3551_17_19".peg

5. FMN Adenylyltransferase, EC 2.7.7.2
   ATP + FMN + H+ → FAD + Diphosphate  (cytosol)
   Genes: 1053172.3."1762_17_19.peg or 1053172.3.3551_17_19".peg

6. diaminohydroxyphosphoribosylaminopryrimidine deaminase (25drapp), EC 3.5.4.26
   2,5-Diamino-6-(ribosylamino)-4-(3H)-pyrimidinone 5-phosphate + H2O + H+ → 5-Amino-6-(5-phosphoribosylamino)uracil + Ammonium  (cytosol)
   Genes: 1053172.3.1447_2_5.peg

7. 5-amino-6-(5-phosphoribosylamino)uracil reductase, EC 1.1.1.193
   5-Amino-6-(5-phosphoribosylamino)uracil + H+ + NADPH → 5-Amino-6-(5-phosphoribitylamino)uracil + NADP+  (cytosol)
   Genes: 1053172.3.1447_2_5.peg

8. pyrimidine phosphatase, EC 3.1.3.-
   5-Amino-6-(5-phosphoribitylamino)uracil + H2O → 4-(1-D-Ribitylamino)-5-aminouracil + phosphate  (cytosol)

9. Ferroxidase, EC 1.16.3.1
   4 Fe2+ + 4 H+ + O2 → 4 Fe3+ + 2 H2O  (cytosol)
   Genes: ICG_RS02580 or ICG_RS17605

10. GTP cyclohydrolase II, EC 3.5.4.25
   GTP + 3 H2O → 2,5-Diamino-6-hydroxy-4-(5-phosphoribosylamino)-pyrimidine + Formate + 2 H+ + Diphosphate  (cytosol)
   Genes: 1053172.3.1445_6.peg

11. diaminohydroxyphosphoribosylaminopyrimidine deaminase, EC 3.5.4.26
   2,5-Diamino-6-hydroxy-4-(5-phosphoribosylamino)-pyrimidine + H2O + H+ → 5-Amino-6-(5-phosphoribosylamino)uracil + Ammonium  (cytosol)
   Genes: ICG_RS07235 and ICG_RS07235

12. GTP diphosphokinase, EC 2.7.6.5
   ATP + GTP → AMP + Guanosine 3-diphosphate 5-triphosphate + H+  (cytosol)
   Genes: ICG_RS05775 or ICG_RS26905 or (ICG_RS06080 or WP_001081487.1 or WP_000687688.1 or ICG_RS21335 or WP_001262798.1 or WP_000456231.1)

13. 5-Nucleotidase (dTMP), EC 3.1.3.35, 3.1.3.5, 3.1.3.89
   H2O + NMN → phosphate + N-Ribosylnicotinamide  (cytosol)
   Genes: ICG_RS07285 or ICG_RS22275 or ICG_RS12475

Genes: 1053172.3.1447_2_5.peg, 1053172.3.1445_6.peg, ICG_RS07235, ICG_RS02580, ICG_RS17605, 1053172.3."1762_17_19.peg, 1053172.3.3551_17_19".peg, ICG_RS05775, ICG_RS26905, ICG_RS06080, WP_001081487.1, WP_000687688.1, ICG_RS21335, WP_001262798.1, WP_000456231.1, ICG_RS07285, ICG_RS22275, ICG_RS12475, 1053172.3.1444_8.peg, 1053172.3.1446_10.peg